A KEGG organism pathway
Organism: Aquiluna sp. Uisw_065 (Prokaryotes > Bacteria > Actinomycetota > Aquiluna)
Projected from a reference pathway through KEGG orthologs, so not all of it need apply to this organism.
Only part of this genome's gene assignments is listed here.

Reactions
* 5'-Phosphoribosyl-N-formylglycinamide => 2-(Formamido)-N1-(5'-phosphoribosyl)acetamidine. ATP + 5'-Phosphoribosyl-N-formylglycinamide + L-Glutamine + H2O <=> ADP + Orthophosphate + 2-(Formamido)-N1-(5'-phosphoribosyl)acetamidine + L-Glutamate (R04463, EC 6.3.5.3). Catalysed by phosphoribosylformylglycinamidine synthase subunit PurL: purL (ABXT50_06475).
* 2-(Formamido)-N1-(5'-phosphoribosyl)acetamidine => Aminoimidazole ribotide. ATP + 2-(Formamido)-N1-(5'-phosphoribosyl)acetamidine <=> ADP + Orthophosphate + Aminoimidazole ribotide (R04208, EC 6.3.3.1). Catalysed by phosphoribosylformylglycinamidine cyclo-ligase: purM (ABXT50_06390).
* Xanthosine 5'-phosphate => GMP. ATP + Xanthosine 5'-phosphate + Ammonia <=> AMP + Diphosphate + GMP (R01230, EC 6.3.5.2). Catalysed by GMP synthase (glutamine-hydrolysing): guaA (ABXT50_01120).
* Xanthosine 5'-phosphate => GMP. ATP + Xanthosine 5'-phosphate + L-Glutamine + H2O <=> AMP + Diphosphate + GMP + L-Glutamate (R01231, EC 6.3.5.2). Catalysed by GMP synthase (glutamine-hydrolysing): guaA.
* Hypoxanthine => IMP. IMP + Diphosphate <=> Hypoxanthine + 5-Phospho-alpha-D-ribose 1-diphosphate (R01132, EC 2.4.2.8). Catalysed by hypoxanthine phosphoribosyltransferase: hpt (ABXT50_06305).
* Xanthine => Xanthosine 5'-phosphate. Xanthosine 5'-phosphate + Diphosphate <=> Xanthine + 5-Phospho-alpha-D-ribose 1-diphosphate (R02142, EC 2.4.2.8). Catalysed by hypoxanthine phosphoribosyltransferase: hpt.
* Guanine => GMP. GMP + Diphosphate <=> Guanine + 5-Phospho-alpha-D-ribose 1-diphosphate (R01229, EC 2.4.2.8). Catalysed by hypoxanthine phosphoribosyltransferase: hpt.

The pathway described above: Purine metabolism - Aquiluna sp. Uisw_065
KEGG pathway aqw00230
Class: Metabolism > Nucleotide metabolism
